Porphyrin and chlorophyll metabolism in Clostridium kluyveri (strain NBRC 12016)
Subsystem of Path2Models BMID000000141050, a genome-scale metabolic model of Clostridium kluyveri (strain NBRC 12016). It holds 47 reactions and 46 genes.
The model assigns no subsystems; reactions are grouped by the KEGG pathway of their KEGG reaction, so a group may be only a fragment of its pathway. Arrows are two-way because the pipeline did not curate directions.

1. porphobilinogen:(4-[2-carboxyethyl]-3-[carboxymethyl]pyrrol-2-yl)methyltransferase (hydrolysing) (MNXR2980_i), EC 2.5.1.61, 4.2.1.24, 4.3.1.8
   H2O + 4 porphobilinogen(1-) ⇌ 4 NH4(+) + preuroporphyrinogen(8-)  (intracellular)
   Genes: CKR_0640

2. Hydroxymethylbilane hydro-lyase(cyclizing) (MNXR5287_i), EC 4.2.1.75
   H2O + uroporphyrinogen III(8-) ⇌ preuroporphyrinogen(8-)  (intracellular)
   Genes: CKR_0641

3. 5-aminolevulinate hydro-lyase (adding 5-aminolevulinate and cyclizing; porphobilinogen-forming) (MNXR4380_i), EC 4.2.1.24
   H(+) + 2 H2O + porphobilinogen(1-) ⇌ 2 5-aminolevulinate  (intracellular)
   Genes: CKR_0635 or MetaCyc_GJNQ_669_MONOMER

4. (S)-4-Amino-5-oxopentanoate 4,5-aminomutase (MNXR2422_i), EC 5.4.3.8
   5-aminolevulinate ⇌ (S)-4-amino-5-oxopentanoic acid zwitterion  (intracellular)
   Genes: CKR_0584 or MetaCyc_GJNQ_617_MONOMER

5. L-glutamate-semialdehyde: NADP+ oxidoreductase(L-glutamyl-tRNA(Glu)-forming) (MNXR48203_i), EC 1.2.1.70
   H(+) + NADPH + L-glutamyl-tRNA(Glu) ⇌ (S)-4-amino-5-oxopentanoic acid zwitterion + NADP(+) + tRNA(Glu)  (intracellular)
   Genes: CKR_0583 or MetaCyc_GJNQ_616_MONOMER

6. R05812 (MNXR55165_i), EC 1.3.1.54
   H(+) + cobalt-precorrin-6A + NADPH ⇌ NADP(+) + cobalt-dihydro-precorrin 6  (intracellular)
   Genes: CKR_0651

7. R07774 (MNXR60512_i), EC 2.1.1.-
   CO(2) + S-adenosyl-L-homocysteine + cobalt-precorrin-7 ⇌ S-adenosyl-L-methionine + cobalt-dihydro-precorrin 6  (intracellular)
   Genes: CKR_0647

8. coproporphyrinogen-III:S-adenosyl-L-methionine oxidoreductase(decarboxylating) (MNXR1273_i), EC 1.3.99.22
   2 CO(2) + 2 5'-deoxyadenosine + protoporphyrinogen(2-) + 2 L-methionine zwitterion ⇌ 2 S-adenosyl-L-methionine + coproporphyrinogen III(4-)  (intracellular)
   Genes: CKR_0812 or CKR_2768 or MetaCyc_GJNQ_848_MONOMER or MetaCyc_GJNQ_2817_MONOMER

9. S-adenosyl-L-methionine:uroporphyrin-III C-methyltransferase (MNXR32574_i), EC 2.1.1.107
   H(+) + 2 S-adenosyl-L-homocysteine + dihydrosirohydrochlorin ⇌ 2 S-adenosyl-L-methionine + uroporphyrinogen III(8-)  (intracellular)
   Genes: CKR_0641

10. S-adenosyl-L-methionine:cobalt-factor-II C20-methyltransferase (MNXR59918_i), EC 2.1.1.151
   H(+) + S-adenosyl-L-homocysteine + cobalt-factor III ⇌ S-adenosyl-L-methionine + cobalt-sirohydrochlorin  (intracellular)
   Genes: CKR_0649

11. R05809 (MNXR30917_i), EC 2.1.1.131
   S-adenosyl-L-homocysteine + cobalt-precorrin 4 ⇌ S-adenosyl-L-methionine + cobalt-precorrin 3  (intracellular)
   Genes: CKR_0652

12. cobalt-precorrin-4 methyltransferase (MNXR30918_i), EC 2.1.1.133
   H(+) + S-adenosyl-L-homocysteine + cobalt-precorrin 5 ⇌ S-adenosyl-L-methionine + cobalt-precorrin 4  (intracellular)
   Genes: CKR_0650

13. S-adenosyl-L-methionine:precorrin-7 C15-methyltransferase (C-12-decarboxylating) (MNXR60513_i), EC 2.1.1.196
   H(+) + S-adenosyl-L-homocysteine + cobalt-precorrin-8X ⇌ S-adenosyl-L-methionine + cobalt-precorrin-7  (intracellular)
   Genes: CKR_0648

14. S-adenosyl-L-methionine:precorrin-4 C20-methyltransferase (MNXR32098_i), EC 2.1.1.130
   H(+) + precorrin-3A(7-) + S-adenosyl-L-homocysteine ⇌ S-adenosyl-L-methionine + dihydrosirohydrochlorin  (intracellular)
   Genes: CKR_0649

15. S-adenosyl-L-methionine:precorrin-3B C17-methyltransferase (MNXR4114_i), EC 2.1.1.131
   2 H(+) + precorrin-4(8-) + S-adenosyl-L-homocysteine ⇌ precorrin-3B(7-) + S-adenosyl-L-methionine  (intracellular)
   Genes: CKR_0652

16. S-adenosyl-L-methionine:precorrin-4 C11 methyltransferase (MNXR4113_i), EC 2.1.1.133
   H(+) + precorrin-5(8-) + S-adenosyl-L-homocysteine ⇌ precorrin-4(8-) + S-adenosyl-L-methionine  (intracellular)
   Genes: CKR_0650 or MetaCyc_GJNQ_684_MONOMER

17. S-adenosyl-L-methionine:cobalt-precorrin-5B (C1)-methyltransferase (MNXR60511_i), EC 2.1.1.195
   2 H(+) + S-adenosyl-L-homocysteine + cobalt-precorrin-6A ⇌ S-adenosyl-L-methionine + Cobalt-precorrin 5B  (intracellular)
   Genes: CKR_0646

18. cobalt-precorrin 5A acylhydrolase (MNXR60510_i), EC 3.7.1.12
   H(+) + acetaldehyde + Cobalt-precorrin 5B ⇌ 2 H(+) + H2O + cobalt-precorrin 5  (intracellular)
   Genes: CKR_0638

19. S-Adenosyl-L-methionine:uroporphyrin-III C-methyltransferase (MNXR32398_i), EC 1.3.1.76, 2.1.1.107
   H(+) + NADH(2-) + sirohydrochlorin ⇌ NAD(+) + dihydrosirohydrochlorin  (intracellular)
   Genes: CKR_2579

20. sirohydrochlorin cobalt-lyase (MNXR59917_i), EC 4.99.1.3
   H(+) + cobalt-sirohydrochlorin ⇌ Co(2+) + sirohydrochlorin  (intracellular)
   Genes: CKR_0642

21. hydrogenobyrinic-acid-a,c-diamide:cobalt cobalt-ligase (ADP-forming) (MNXR55153_i), EC 6.6.1.2
   H2O + ATP + Co(2+) + hydrogenobyrinate a,c-diamide ⇌ 3 H(+) + ADP + phosphate + cob(II)yrinic acid a,c diamide(4-)  (intracellular)

22. cobyrinate:L-glutamine amido-ligase (ADP-forming) (MNXR36227_i), EC 6.3.5.11
   2 H(+) + 2 ADP + 2 L-glutamate + 2 phosphate + cob(II)yrinic acid a,c diamide(4-) ⇌ cob(II)yrinate(6-) + 2 H2O + 2 ATP + 2 L-glutamine zwitterion  (intracellular)
   Genes: CKR_0644

23. R05814 (MNXR55166_i), EC 5.4.1.2
   cob(II)yrinate(6-) ⇌ cobalt-precorrin-8X  (intracellular)
   Genes: CKR_0645

24. R05224 (MNXR36169_i), EC 6.3.5.9
   2 H2O + 2 ATP + 2 L-glutamine zwitterion + hydrogenobyrinate ⇌ 2 H(+) + 2 ADP + 2 L-glutamate + 2 phosphate + hydrogenobyrinate a,c-diamide  (intracellular)
   Genes: CKR_0644 or MetaCyc_GJNQ_678_MONOMER

25. L-glutamate:tRNA(Glu) ligase (AMP-forming) (MNXR48752_i), EC 6.1.1.17, 6.1.1.24
   ATP + L-glutamate + tRNA(Glu) ⇌ diphosphate(3-) + AMP + L-glutamyl-tRNA(Glu)  (intracellular)
   Genes: CKR_1351 or MetaCyc_GJNQ_1396_MONOMER

26. R05222 (MNXR356_i), EC 2.7.7.62
   H(+) + GTP + adenosylcobinamide phosphate(1-) ⇌ diphosphate(3-) + adenosylcobinamide-GDP  (intracellular)
   Genes: CKR_0653 or MetaCyc_GJNQ_687_MONOMER

27. R05223 (MNXR496_i), EC 2.7.8.26
   H(+) + GMP(3-) + adenosylcobalamin ⇌ adenosylcobinamide-GDP + alpha-ribazole  (intracellular)
   Genes: CKR_2949 or MetaCyc_GJNQ_3003_MONOMER

28. R04594 (MNXR4671_i), EC 3.1.3.73
   alpha-ribazole + phosphate ⇌ alpha-ribazole 5'-phosphate(2-) + H2O  (intracellular)
   Genes: CKR_0654 or MetaCyc_GJNQ_183_MONOMER

29. Nicotinate-nucleotide:dimethylbenzimidazole phospho-D-ribosyltransferase (MNXR3837_i), EC 2.4.2.21
   H(+) + alpha-ribazole 5'-phosphate(2-) + nicotinate ⇌ 5,6-dimethylbenzimidazole + nicotinate beta-D-ribonucleotide  (intracellular)
   Genes: CKR_2578 or MetaCyc_GJNQ_2624_MONOMER

30. R05225 (MNXR36170_i), EC 6.3.5.10
   4 H(+) + 4 ADP + adenosylcobyrate + 4 L-glutamate + 4 phosphate ⇌ adenosylcob(III)yrinate a,c-diamide + 4 H2O + 4 ATP + 4 L-glutamine zwitterion  (intracellular)
   Genes: CKR_0643 or MetaCyc_GJNQ_677_MONOMER

31. ATP:cob(I)yrinic acid-a,c-diamide Cobeta-adenosyltransferase (MNXR55175_i), EC 2.5.1.17
   H(+) + ATP + Cob(I)yrinate a,c diamide ⇌ adenosylcob(III)yrinate a,c-diamide + triphosphate(4-)  (intracellular)
   Genes: CKR_0637

32. ATP:cobinamide Cobeta-adenosyltransferase (MNXR1053_i), EC 2.5.1.17
   H(+) + cob(I)inamide + ATP ⇌ triphosphate(4-) + adenosylcobinamide  (intracellular)
   Genes: CKR_0637

33. R05221 (MNXR495_i), EC 2.7.1.156
   H(+) + ADP + adenosylcobinamide phosphate(1-) ⇌ ATP + adenosylcobinamide  (intracellular)
   Genes: CKR_0653

34. R06558 (MNXR60183_i), EC 2.7.1.156
   H(+) + GTP + adenosylcobinamide ⇌ H(+) + GDP(2-) + adenosylcobinamide phosphate(1-)  (intracellular)
   Genes: CKR_0653

35. adenosylcobyric acid:(R)-1-aminopropan-2-yl phosphate ligase (MNXR469_i), EC 6.3.1.10
   H(+) + ADP + adenosylcobinamide phosphate(1-) + phosphate ⇌ (R)-1-ammoniopropan-2-yl phosphate(1-) + ATP + adenosylcobyrate  (intracellular)
   Genes: CKR_2580 or MetaCyc_GJNQ_2626_MONOMER

36. adenosylcobyric acid:(R)-1-aminopropan-2-ol ligase (ADP-forming) (MNXR468_i), EC 6.3.1.10
   H(+) + adenosylcobinamide + ADP + phosphate ⇌ (2R)-2-hydroxypropylammonium + ATP + adenosylcobyrate  (intracellular)
   Genes: CKR_2580

37. adenosylcobinamide amidohydrolase (MNXR494_i), EC 3.5.1.90
   H2O + adenosylcobinamide ⇌ (2R)-2-hydroxypropylammonium + adenosylcobyrate  (intracellular)
   Genes: CKR_2580

38. L-threonine-O-3-phosphate carboxy-lyase (MNXR5061_i), EC 4.1.1.81
   H(+) + O-phosphonato-L-threonine(2-) ⇌ CO(2) + (R)-1-ammoniopropan-2-yl phosphate(1-)  (intracellular)
   Genes: CKR_0636

39. Coproporphyrinogen:oxygen oxidoreductase(decarboxylating) (MNXR1272_i), EC 1.3.3.3
   2 H(+) + dioxygen + coproporphyrinogen III(4-) ⇌ 2 CO(2) + 2 H2O + protoporphyrinogen(2-)  (intracellular)
   Genes: CKR_0812 or CKR_2768 or MetaCyc_GJNQ_848_MONOMER or MetaCyc_GJNQ_2817_MONOMER

40. Uroporphyrinogen-III carboxy-lyase (MNXR5288_i), EC 4.1.1.37
   4 H(+) + uroporphyrinogen III(8-) ⇌ 4 CO(2) + coproporphyrinogen III(4-)  (intracellular)

41. protoporphyrinogen-IX:oxygen oxidoreductase (MNXR56673_i), EC 1.3.3.4
   3 hydrogen peroxide + Protoporphyrin ⇌ protoporphyrinogen(2-) + 3 dioxygen  (intracellular)

42. Fe(II):oxygen oxidoreductase (MNXR2250_i), EC 1.16.3.1
   4 H(+) + 4 Fe(2+) + dioxygen ⇌ 4 Fe(3+) + 2 H2O  (intracellular)
   Genes: CKR_0089

43. S-Adenosyl-L-methionine:uroporphyrin-III C-methyltransferase (MNXR55914_i), EC 4.99.1.4
   H(+) + 2 H(+) + siroheme ⇌ Fe(2+) + sirohydrochlorin  (intracellular)
   Genes: CKR_2579 or MetaCyc_GJNQ_676_MONOMER

44. protoheme ferro-lyase (protoporphyrin-forming) (MNXR55401_i), EC 4.99.1.1
   2 H(+) + heme b ⇌ Fe(2+) + Protoporphyrin  (intracellular)

45. precorrin-6Y:NADP+ oxidoreductase (MNXR32809_i), EC 1.3.1.54
   H(+) + H(+) + precorrin-6A + NADPH ⇌ NADP(+) + precorrin-6B  (intracellular)
   Genes: CKR_0651

46. Precorrin 8X 11,12-methylmutase (MNXR32101_i), EC 5.4.1.2
   H(+) + precorrin-8X(7-) ⇌ hydrogenobyrinate  (intracellular)
   Genes: CKR_0645 or MetaCyc_GJNQ_679_MONOMER

47. ATP:L-threonine O-phosphotransferase (MNXR5062_i), EC 2.7.1.177
   H(+) + O-phosphonato-L-threonine(2-) + ADP ⇌ L-threonine zwitterion + ATP  (intracellular)
   Genes: CKR_0639

Genes: CKR_0812, CKR_2768, MetaCyc_GJNQ_848_MONOMER, MetaCyc_GJNQ_2817_MONOMER, CKR_0089, CKR_0641, CKR_0640, CKR_0635, MetaCyc_GJNQ_669_MONOMER, CKR_0584, MetaCyc_GJNQ_617_MONOMER, CKR_0583, MetaCyc_GJNQ_616_MONOMER, CKR_1351, MetaCyc_GJNQ_1396_MONOMER, CKR_2579, MetaCyc_GJNQ_676_MONOMER, CKR_0642, CKR_0649, CKR_0652, CKR_0650, CKR_0651, CKR_0647, CKR_0648, MetaCyc_GJNQ_684_MONOMER, CKR_0645, MetaCyc_GJNQ_679_MONOMER, CKR_0644, MetaCyc_GJNQ_678_MONOMER, CKR_0637, CKR_0643, MetaCyc_GJNQ_677_MONOMER, CKR_0653, MetaCyc_GJNQ_687_MONOMER, CKR_0636, CKR_2949, MetaCyc_GJNQ_3003_MONOMER, CKR_0654, MetaCyc_GJNQ_183_MONOMER, CKR_2578, MetaCyc_GJNQ_2624_MONOMER, CKR_2580, MetaCyc_GJNQ_2626_MONOMER, CKR_0638, CKR_0646, CKR_0639